One subsystem of 445970.5 (emmamglass/ProbioticsAndWomensHealth), a genome-scale metabolic model of Alistipes putredinis DSM 17216: 9 reactions and 6 genes.
The model file names no subsystems; reactions are grouped by the subsystem or pathway that their identifiers have in BiGG, VMH, KEGG or MetaCyc, so a group may be only a fragment of its pathway.
The model names genes by KEGG entries, such as acou:A5CBH24_01510. These are probably homologs, not this organism's own genes.

1. Phsophatidyl-L-serine carboxy-lyase, EC 4.1.1.65
   ps_BS + H+ <=> Phosphatidylethanolamine + CO2  (cytosol)
   Genes: acou:A5CBH24_01510

2. cardiolipin synthase, EC 2.7.8.-
   2 Phosphatidylglycerol <=> Glycerol + Cardiolipin  (cytosol)
   Genes: pdi:BDI_2500 or xph:XppCFBP6546_13635

3. CTP:phosphatidate cytidyltransferase, EC 2.7.7.41
   1,2-diacyl-sn-glycerol 3-phosphate + CTP <=> CDP-diacylglycerol + PPi  (cytosol)
   Genes: aok:A3BBH6_02930

4. L-2-Lysophosphatidylethanolamine aldehydohydrolase, EC 3.1.1.5
   L-1-Lysophosphatidylethanolamine + H2O <=> Glycerophosphoethanolamine + Carboxylic acid + H+  (cytosol)
   Genes: aym:YM304_37040

5. 1-Acyl-sn-glycero-3-phosphoethanolamine aldehydohydrolase, EC 3.1.1.5
   L-2-Lysophosphatidylethanolamine + H2O <=> Carboxylic acid + H+ + Glycerophosphoethanolamine  (cytosol)
   Genes: aym:YM304_37040

6. 2-Lysophosphatidylcholine Acylhydrolase, EC 3.1.1.5
   2-Lysolecithin + H2O <=> Carboxylic acid + H+ + Glycerophosphocholine  (cytosol)
   Genes: aym:YM304_37040

7. 2-Acyl-sn-glycero-3-phosphocholine acylhydrolase, EC 3.1.1.5
   3-Lysolecithin + H2O <=> Glycerophosphocholine + Fatty acid + H+  (cytosol)
   Genes: aym:YM304_37040

8. 1.1.1.8-RXN, EC 1.1.1.94
   Glycerol-3-phosphate + NAD <=> NADH + H+ + Glycerone-phosphate  (cytosol)
   Genes: afd:Alfi_1978

9. Glycerol-3-Phosphate Dehydrogenase (Nad(P)+)-(Nadp), EC 1.1.1.94
   NADP + Glycerol-3-phosphate <=> NADPH + H+ + Glycerone-phosphate  (cytosol)
   Genes: afd:Alfi_1978

Subsystem: Glycerophospholipid metabolism